Steroid metabolism in Homo sapiens (part 1 of 2)
Subsystem of ecModel_batch (SysBioChalmers/EnzymeConstrained_humanModels), a genome-scale metabolic model of Homo sapiens. It holds 330 reactions and 109 genes.

1. HMR_1926
   cholesterol-STAR -> cholesterol + STAR  (mitochondria)

2. (arm) (arm_HMR_1927)
   cholesterol + H+ + NADPH + O2 -> pmet_HMR_1927  (mitochondria)
   Genes: COQ6 or CYP2E1 or CYP4V2

3. (No1) (HMR_1927No1)
   1.177e-05 prot_Q9Y2Z9 [extracellular] + pmet_HMR_1927 [mitochondria] -> 22beta-hydroxycholesterol [mitochondria] + H2O [mitochondria] + NADP+ [mitochondria]
   Genes: COQ6

4. (No1) (HMR_1928No1)
   22beta-hydroxycholesterol [mitochondria] + H+ [mitochondria] + NADPH [mitochondria] + O2 [mitochondria] + 0.00017361 prot_P05108 [extracellular] -> 20alpha,22beta dihydroxycholesterol [mitochondria] + H2O [mitochondria] + NADP+ [mitochondria]
   Genes: CYP11A1

5. (No1) (HMR_1929No1)
   20alpha,22beta dihydroxycholesterol [mitochondria] + H+ [mitochondria] + NADPH [mitochondria] + O2 [mitochondria] + 0.00017361 prot_P05108 [extracellular] -> 2 H2O [mitochondria] + isocaproic-aldehyde [mitochondria] + NADP+ [mitochondria] + pregnenolone [mitochondria]
   Genes: CYP11A1

6. (No2) (HMR_1927No2)
   1.177e-05 prot_P05181 [extracellular] + pmet_HMR_1927 [mitochondria] -> 22beta-hydroxycholesterol [mitochondria] + H2O [mitochondria] + NADP+ [mitochondria]
   Genes: CYP2E1

7. (No3) (HMR_1927No3)
   pmet_HMR_1927 [mitochondria] + 1.177e-05 prot_Q6ZWL3 [extracellular] -> 22beta-hydroxycholesterol [mitochondria] + H2O [mitochondria] + NADP+ [mitochondria]
   Genes: CYP4V2

8. (No1) (HMR_7935No1)
   cholesterol [mitochondria] + H+ [mitochondria] + NADPH [mitochondria] + 2 O2 [mitochondria] + 0.00066613 prot_P05108 [extracellular] -> 2 H2O [mitochondria] + isocaproic-aldehyde [mitochondria] + NADP+ [mitochondria] + pregnenolone [mitochondria]
   Genes: CYP11A1

9. ESTR2r, EC 6.2.1.2
   16alpha-hydroxyestrone + H+ + NADH -> estriol + NAD+  (endoplasmic reticulum)

10. (arm) (arm_HMR_7984)
   estriol + UDP-glucuronate -> pmet_HMR_7984  (endoplasmic reticulum)
   Genes: UGT2B28 or UGT2B4 or UGT1A1 or ENSG00000242366 or UGT1A10

11. (No1) (HMR_7984No1)
   1.9399e-07 prot_Q9BY64 [extracellular] + pmet_HMR_7984 [endoplasmic reticulum] -> 16-glucuronide-estriol [endoplasmic reticulum] + UDP [endoplasmic reticulum]
   Genes: UGT2B28

12. (No2) (HMR_7984No2)
   1.9399e-07 prot_P06133 [extracellular] + pmet_HMR_7984 [endoplasmic reticulum] -> 16-glucuronide-estriol [endoplasmic reticulum] + UDP [endoplasmic reticulum]
   Genes: UGT2B4

13. (No3) (HMR_7984No3)
   1.9399e-07 prot_P22309 [extracellular] + pmet_HMR_7984 [endoplasmic reticulum] -> 16-glucuronide-estriol [endoplasmic reticulum] + UDP [endoplasmic reticulum]
   Genes: UGT1A1

14. (No4) (HMR_7984No4)
   1.9399e-07 prot_Q9HAW9 [extracellular] + pmet_HMR_7984 [endoplasmic reticulum] -> 16-glucuronide-estriol [endoplasmic reticulum] + UDP [endoplasmic reticulum]
   Genes: ENSG00000242366

15. (No5) (HMR_7984No5)
   1.9399e-07 prot_Q9HAW8 [extracellular] + pmet_HMR_7984 [endoplasmic reticulum] -> 16-glucuronide-estriol [endoplasmic reticulum] + UDP [endoplasmic reticulum]
   Genes: UGT1A10

16. (No1) (HMR_1644No1)
   3alpha,7alpha,12alpha-trihydroxy-5beta-cholest-24-enoyl-CoA [mitochondria] + H2O [mitochondria] + 3.858e-09 prot_Q08426 [extracellular] + 3.858e-09 prot_P09110 [extracellular] + 3.858e-09 prot_P51659 [extracellular] -> (24R,25R)3alpha,7alpha,12alpha,24-tetrahydroxy-5beta-cholestanoyl-CoA [mitochondria]
   Genes: ACAA1 and EHHADH and HSD17B4

17. (No1) (HMR_1651No1)
   (24R,25R)3alpha,7alpha,12alpha,24-tetrahydroxy-5beta-cholestanoyl-CoA [mitochondria] + NAD+ [mitochondria] + 1.5288e-07 prot_P40939 [extracellular] + 1.5288e-07 prot_Q16836 [extracellular] + 1.5288e-07 prot_Q99714 [extracellular] -> 3alpha,7alpha,12alpha-trihydroxy-5beta-24-oxocholestanoyl-CoA [mitochondria] + H+ [mitochondria] + NADH [mitochondria]
   Genes: HSD17B10 and HADHA and HADH

18. (reversible) (No1) (HMR_1651_REVNo1)
   3alpha,7alpha,12alpha-trihydroxy-5beta-24-oxocholestanoyl-CoA [mitochondria] + H+ [mitochondria] + NADH [mitochondria] + 5.4466e-07 prot_P40939 [extracellular] + 5.4466e-07 prot_Q16836 [extracellular] + 5.4466e-07 prot_Q99714 [extracellular] -> (24R,25R)3alpha,7alpha,12alpha,24-tetrahydroxy-5beta-cholestanoyl-CoA [mitochondria] + NAD+ [mitochondria]
   Genes: HSD17B10 and HADHA and HADH

19. (No1) (HMR_1940No1)
   H+ [cytosol] + NADPH [cytosol] + O2 [cytosol] + pregnenolone [cytosol] + 6.9444e-05 prot_P08686 [extracellular] -> 21-hydroxypregnenolone [cytosol] + H2O [cytosol] + NADP+ [cytosol]
   Genes: ENSG00000198457

20. (arm) (arm_HMR_1941)
   21-hydroxypregnenolone + NAD+ -> pmet_HMR_1941  (cytosol)
   Genes: HSD3B1 or HSD3B2

21. (No1) (HMR_1941No1)
   pmet_HMR_1941 [cytosol] + 0.0023148 prot_P14060 [extracellular] -> 11-deoxycorticosterone [cytosol] + H+ [cytosol] + NADH [cytosol]
   Genes: HSD3B1

22. (arm) (arm_HMR_1942)
   11-deoxycorticosterone + O2 + reduced ferredoxin -> pmet_HMR_1942  (cytosol)
   Genes: CYP11B1 or CYP11B2

23. (No1) (HMR_1942No1)
   pmet_HMR_1942 [cytosol] + 0.0003268 prot_P15538 [extracellular] -> corticosterone [cytosol] + H2O [cytosol] + oxidized ferredoxin [cytosol]
   Genes: CYP11B1

24. (No2) (HMR_1942No2)
   pmet_HMR_1942 [cytosol] + 0.0003268 prot_P19099 [extracellular] -> corticosterone [cytosol] + H2O [cytosol] + oxidized ferredoxin [cytosol]
   Genes: CYP11B2

25. (No2) (HMR_1941No2)
   pmet_HMR_1941 [cytosol] + 0.0023148 prot_P26439 [extracellular] -> 11-deoxycorticosterone [cytosol] + H+ [cytosol] + NADH [cytosol]
   Genes: HSD3B2

26. (No1) (HMR_1943No1)
   H+ [cytosol] + NADPH [cytosol] + O2 [cytosol] + pregnenolone [cytosol] + 0.0084175 prot_O75881 [extracellular] -> 7alpha-hydroxypregnenolone [cytosol] + H2O [cytosol] + NADP+ [cytosol]
   Genes: CYP7B1

27. (arm) (arm_HMR_2009)
   11-deoxycorticosterone + H+ + NADPH + O2 -> pmet_HMR_2009  (mitochondria)
   Genes: CYP11B1 or CYP11B2

28. (No1) (HMR_2009No1)
   0.0003268 prot_P15538 [extracellular] + pmet_HMR_2009 [mitochondria] -> corticosterone [mitochondria] + H2O [mitochondria] + NADP+ [mitochondria]
   Genes: CYP11B1

29. (No1) (HMR_2010No1)
   corticosterone [mitochondria] + H+ [mitochondria] + NADPH [mitochondria] + O2 [mitochondria] + 0.0073486 prot_P19099 [extracellular] -> 18-hydroxycorticosterone [mitochondria] + H2O [mitochondria] + NADP+ [mitochondria]
   Genes: CYP11B2

30. (No1) (HMR_2011No1)
   18-hydroxycorticosterone [mitochondria] + H+ [mitochondria] + NADPH [mitochondria] + O2 [mitochondria] + 0.00018769 prot_P19099 [extracellular] -> aldosterone [mitochondria] + 2 H2O [mitochondria] + NADP+ [mitochondria]
   Genes: CYP11B2

31. (No2) (HMR_2009No2)
   0.0003268 prot_P19099 [extracellular] + pmet_HMR_2009 [mitochondria] -> corticosterone [mitochondria] + H2O [mitochondria] + NADP+ [mitochondria]
   Genes: CYP11B2

32. (No1) (HMR_6793No1)
   iodine [cytosol] + tyrosine [cytosol] + 8.0283e-06 prot_P07202 [extracellular] -> 3-iodo-L-tyrosine [cytosol] + H+ [cytosol] + hydroiodic acid [cytosol]
   Genes: TPO

33. (No1) (HMR_6794No1)
   3-iodo-L-tyrosine [cytosol] + iodine [cytosol] + 8.0283e-06 prot_P07202 [extracellular] -> 3,5-diiodo-L-tyrosine [cytosol] + H+ [cytosol] + hydroiodic acid [cytosol]
   Genes: TPO

34. (No1) (HMR_6795No1)
   2 3,5-diiodo-L-tyrosine [cytosol] + H2O2 [cytosol] + 8.0283e-06 prot_P07202 [extracellular] -> dehydroalanine [cytosol] + 2 H2O [cytosol] + thyroxine [cytosol]
   Genes: TPO

35. (No1) (HMR_6796No1)
   3,5-diiodo-L-tyrosine [cytosol] + 3-iodo-L-tyrosine [cytosol] + H2O2 [cytosol] + 8.0283e-06 prot_P07202 [extracellular] -> dehydroalanine [cytosol] + 2 H2O [cytosol] + triiodothyronine [cytosol]
   Genes: TPO

36. (arm) (arm_HMR_7930)
   NAD+ + pregnenolone -> pmet_HMR_7930  (cytosol)
   Genes: HSD3B1 or HSD3B2

37. (No1) (HMR_7930No1)
   0.0023148 prot_P14060 [extracellular] + pmet_HMR_7930 [cytosol] -> H+ [cytosol] + NADH [cytosol] + progesterone [cytosol]
   Genes: HSD3B1

38. (arm) (arm_HMR_1993)
   H+ + NADPH + O2 + progesterone -> pmet_HMR_1993  (cytosol)
   Genes: CYP11B1 or CYP11B2

39. (No1) (HMR_1993No1)
   0.00018769 prot_P15538 [extracellular] + pmet_HMR_1993 [cytosol] -> 11beta-hydroxyprogesterone [cytosol] + H2O [cytosol] + NADP+ [cytosol]
   Genes: CYP11B1

40. (No1) (HMR_1992No1)
   11beta-hydroxyprogesterone [cytosol] + H+ [cytosol] + NADPH [cytosol] + O2 [cytosol] + 6.9444e-05 prot_P08686 [extracellular] -> corticosterone [cytosol] + H2O [cytosol] + NADP+ [cytosol]
   Genes: ENSG00000198457

41. (No2) (HMR_1993No2)
   0.00018769 prot_P19099 [extracellular] + pmet_HMR_1993 [cytosol] -> 11beta-hydroxyprogesterone [cytosol] + H2O [cytosol] + NADP+ [cytosol]
   Genes: CYP11B2

42. (No1) (HMR_2007No1)
   H+ [cytosol] + NADPH [cytosol] + O2 [cytosol] + progesterone [cytosol] + 9.9206e-05 prot_P08686 [extracellular] -> 11-deoxycorticosterone [cytosol] + H2O [cytosol] + NADP+ [cytosol]
   Genes: ENSG00000198457

43. (No1) (HMR_7976No1)
   H+ [cytosol] + NADPH [cytosol] + progesterone [cytosol] + 0.00016835 prot_Q04828 [extracellular] -> 20alpha-hydroxy-4-pregnen-3-one [cytosol] + NADP+ [cytosol]
   Genes: AKR1C1

44. (reversible) (arm) (arm_HMR_2002_REV)
   H+ + NADPH + progesterone -> pmet_HMR_2002_REV  (cytosol)
   Genes: SRD5A3 or SRD5A1 or SRD5A2

45. (reversible) (No1) (HMR_2002_REVNo1)
   5.6632e-07 prot_Q9H8P0 [extracellular] + pmet_HMR_2002_REV [cytosol] -> 5alpha-pregnane-3,20-dione [cytosol] + NADP+ [cytosol]
   Genes: SRD5A3

46. (arm) (arm_HMR_2002)
   5alpha-pregnane-3,20-dione + NADP+ -> pmet_HMR_2002  (cytosol)
   Genes: SRD5A3 or SRD5A1 or SRD5A2

47. (No1) (HMR_2002No1)
   pmet_HMR_2002 [cytosol] + 5.6632e-07 prot_Q9H8P0 [extracellular] -> H+ [cytosol] + NADPH [cytosol] + progesterone [cytosol]
   Genes: SRD5A3

48. (No2) (HMR_2002No2)
   pmet_HMR_2002 [cytosol] + 5.6632e-07 prot_P18405 [extracellular] -> H+ [cytosol] + NADPH [cytosol] + progesterone [cytosol]
   Genes: SRD5A1

49. (No3) (HMR_2002No3)
   pmet_HMR_2002 [cytosol] + 5.6632e-07 prot_P31213 [extracellular] -> H+ [cytosol] + NADPH [cytosol] + progesterone [cytosol]
   Genes: SRD5A2

50. (No1) (HMR_2004No1)
   5alpha-pregnane-3,20-dione [cytosol] + H+ [cytosol] + NADH [cytosol] + 0.00066138 prot_P17516 [extracellular] -> allopregnanolone [cytosol] + NAD+ [cytosol]
   Genes: AKR1C4

51. (No1) (HMR_2005No1)
   allopregnanolone [cytosol] + H+ [cytosol] + NADH [cytosol] + O2 [cytosol] + 6.9444e-05 prot_P08686 [extracellular] -> 21-hydroxyallopregnanolone [cytosol] + H2O [cytosol] + NAD+ [cytosol]
   Genes: ENSG00000198457

52. (reversible) (No1) (HMR_2004_REVNo1)
   allopregnanolone [cytosol] + NAD+ [cytosol] + 1.5288e-07 prot_P17516 [extracellular] -> 5alpha-pregnane-3,20-dione [cytosol] + H+ [cytosol] + NADH [cytosol]
   Genes: AKR1C4

53. (reversible) (arm) (arm_HMR_2003_REV)
   5alpha-pregnane-3,20-dione + H+ + NADPH -> pmet_HMR_2003_REV  (cytosol)
   Genes: AKR1C2 or AKR1C1 or AKR1C3 or AKR1C4

54. (reversible) (No1) (HMR_2003_REVNo1)
   0.0036075 prot_P52895 [extracellular] + pmet_HMR_2003_REV [cytosol] -> 3alpha-hydroxy-5alpha-pregnan-20-one [cytosol] + NADP+ [cytosol]
   Genes: AKR1C2

55. (arm) (arm_HMR_2003)
   3alpha-hydroxy-5alpha-pregnan-20-one + NADP+ -> pmet_HMR_2003  (cytosol)
   Genes: AKR1C2 or AKR1C1 or AKR1C3 or AKR1C4

56. (No1) (HMR_2003No1)
   pmet_HMR_2003 [cytosol] + 1.1067e-06 prot_P52895 [extracellular] -> 5alpha-pregnane-3,20-dione [cytosol] + H+ [cytosol] + NADPH [cytosol]
   Genes: AKR1C2

57. (No2) (HMR_2003No2)
   0.00018275 prot_Q04828 [extracellular] + pmet_HMR_2003 [cytosol] -> 5alpha-pregnane-3,20-dione [cytosol] + H+ [cytosol] + NADPH [cytosol]
   Genes: AKR1C1

58. (No3) (HMR_2003No3)
   pmet_HMR_2003 [cytosol] + 1.1067e-06 prot_P42330 [extracellular] -> 5alpha-pregnane-3,20-dione [cytosol] + H+ [cytosol] + NADPH [cytosol]
   Genes: AKR1C3

59. (No4) (HMR_2003No4)
   1.1067e-06 prot_P17516 [extracellular] + pmet_HMR_2003 [cytosol] -> 5alpha-pregnane-3,20-dione [cytosol] + H+ [cytosol] + NADPH [cytosol]
   Genes: AKR1C4

60. (reversible) (No2) (HMR_2003_REVNo2)
   0.00019425 prot_Q04828 [extracellular] + pmet_HMR_2003_REV [cytosol] -> 3alpha-hydroxy-5alpha-pregnan-20-one [cytosol] + NADP+ [cytosol]
   Genes: AKR1C1

61. (reversible) (No3) (HMR_2003_REVNo3)
   0.0036075 prot_P42330 [extracellular] + pmet_HMR_2003_REV [cytosol] -> 3alpha-hydroxy-5alpha-pregnan-20-one [cytosol] + NADP+ [cytosol]
   Genes: AKR1C3

62. (reversible) (No4) (HMR_2003_REVNo4)
   0.0036075 prot_P17516 [extracellular] + pmet_HMR_2003_REV [cytosol] -> 3alpha-hydroxy-5alpha-pregnan-20-one [cytosol] + NADP+ [cytosol]
   Genes: AKR1C4

63. (reversible) (No2) (HMR_2002_REVNo2)
   5.6632e-07 prot_P18405 [extracellular] + pmet_HMR_2002_REV [cytosol] -> 5alpha-pregnane-3,20-dione [cytosol] + NADP+ [cytosol]
   Genes: SRD5A1

64. (reversible) (No3) (HMR_2002_REVNo3)
   5.6632e-07 prot_P31213 [extracellular] + pmet_HMR_2002_REV [cytosol] -> 5alpha-pregnane-3,20-dione [cytosol] + NADP+ [cytosol]
   Genes: SRD5A2

65. (No2) (HMR_7930No2)
   0.0023148 prot_P26439 [extracellular] + pmet_HMR_7930 [cytosol] -> H+ [cytosol] + NADH [cytosol] + progesterone [cytosol]
   Genes: HSD3B2

66. (No1) (HMR_7934No1)
   11-deoxycorticosterone [mitochondria] + H+ [mitochondria] + NADPH [mitochondria] + 2 O2 [mitochondria] + 0.0003268 prot_P19099 [extracellular] -> aldosterone [mitochondria] + 2 H2O [mitochondria] + NADP+ [mitochondria]
   Genes: CYP11B2

67. (No1) (HMR_7945No1)
   estrone 3-sulfate [endoplasmic reticulum] + H2O [endoplasmic reticulum] + 4.2867e-05 prot_P08842 [extracellular] -> estrone [endoplasmic reticulum] + H+ [endoplasmic reticulum] + sulfate [endoplasmic reticulum]
   Genes: STS

68. (arm) (arm_HMR_7962)
   estrone + UDP-glucuronate -> pmet_HMR_7962  (endoplasmic reticulum)
   Genes: UGT1A1 or ENSG00000242366 or UGT1A10

69. (No1) (HMR_7962No1)
   1.9399e-07 prot_P22309 [extracellular] + pmet_HMR_7962 [endoplasmic reticulum] -> estrone-glucuronide [endoplasmic reticulum] + UDP [endoplasmic reticulum]
   Genes: UGT1A1

70. (No2) (HMR_7962No2)
   1.9399e-07 prot_Q9HAW9 [extracellular] + pmet_HMR_7962 [endoplasmic reticulum] -> estrone-glucuronide [endoplasmic reticulum] + UDP [endoplasmic reticulum]
   Genes: ENSG00000242366

71. (No3) (HMR_7962No3)
   1.9399e-07 prot_Q9HAW8 [extracellular] + pmet_HMR_7962 [endoplasmic reticulum] -> estrone-glucuronide [endoplasmic reticulum] + UDP [endoplasmic reticulum]
   Genes: UGT1A10

72. (arm) (arm_HMR_7968)
   estrone + H+ + NADH -> pmet_HMR_7968  (endoplasmic reticulum)
   Genes: HSD17B6 or HSD17B2 or HSD17B1 or ENSG00000112474 or HSD17B7 or HSD17B12 or HSD17B11 or HSD17B8 or ENSG00000225312 or ENSG00000228357 or ENSG00000228712 or ENSG00000232357

73. (No1) (HMR_7968No1)
   4.7893e-05 prot_O14756 [extracellular] + pmet_HMR_7968 [endoplasmic reticulum] -> estradiol-17beta [endoplasmic reticulum] + NAD+ [endoplasmic reticulum]
   Genes: HSD17B6

74. ESTRr
   estradiol-17beta + H+ + NADPH + O2 -> estriol + H2O + NADP+  (endoplasmic reticulum)

75. (arm) (arm_HMR_7648)
   estradiol-17beta + UDP-glucuronate -> pmet_HMR_7648  (endoplasmic reticulum)
   Genes: UGT2B10 or UGT2A3 or UGT2B28 or UGT3A1 or UGT2B4 or UGT1A6 or UGT3A2 or UGT2B7 or UGT2A1 or UGT2B15 or UGT2B17 or UGT2B11 or UGT1A5 or UGT1A9 or UGT1A1 or ENSG00000242366 or UGT1A10 or UGT1A3 or UGT1A7 or UGT1A4

76. (No1) (HMR_7648No1)
   1.9399e-07 prot_P36537 [extracellular] + pmet_HMR_7648 [endoplasmic reticulum] -> estradiol-17beta 3-glucuronide [endoplasmic reticulum] + UDP [endoplasmic reticulum]
   Genes: UGT2B10

77. (No2) (HMR_7648No2)
   1.9399e-07 prot_Q6UWM9 [extracellular] + pmet_HMR_7648 [endoplasmic reticulum] -> estradiol-17beta 3-glucuronide [endoplasmic reticulum] + UDP [endoplasmic reticulum]
   Genes: UGT2A3

78. (No3) (HMR_7648No3)
   1.9399e-07 prot_Q9BY64 [extracellular] + pmet_HMR_7648 [endoplasmic reticulum] -> estradiol-17beta 3-glucuronide [endoplasmic reticulum] + UDP [endoplasmic reticulum]
   Genes: UGT2B28

79. (No4) (HMR_7648No4)
   1.9399e-07 prot_Q6NUS8 [extracellular] + pmet_HMR_7648 [endoplasmic reticulum] -> estradiol-17beta 3-glucuronide [endoplasmic reticulum] + UDP [endoplasmic reticulum]
   Genes: UGT3A1

80. (No5) (HMR_7648No5)
   1.9399e-07 prot_P06133 [extracellular] + pmet_HMR_7648 [endoplasmic reticulum] -> estradiol-17beta 3-glucuronide [endoplasmic reticulum] + UDP [endoplasmic reticulum]
   Genes: UGT2B4

81. (No6) (HMR_7648No6)
   1.9399e-07 prot_P19224 [extracellular] + pmet_HMR_7648 [endoplasmic reticulum] -> estradiol-17beta 3-glucuronide [endoplasmic reticulum] + UDP [endoplasmic reticulum]
   Genes: UGT1A6

82. (No7) (HMR_7648No7)
   1.9399e-07 prot_Q3SY77 [extracellular] + pmet_HMR_7648 [endoplasmic reticulum] -> estradiol-17beta 3-glucuronide [endoplasmic reticulum] + UDP [endoplasmic reticulum]
   Genes: UGT3A2

83. (No8) (HMR_7648No8)
   1.9399e-07 prot_P16662 [extracellular] + pmet_HMR_7648 [endoplasmic reticulum] -> estradiol-17beta 3-glucuronide [endoplasmic reticulum] + UDP [endoplasmic reticulum]
   Genes: UGT2B7

84. (No9) (HMR_7648No9)
   1.9399e-07 prot_Q9Y4X1 [extracellular] + pmet_HMR_7648 [endoplasmic reticulum] -> estradiol-17beta 3-glucuronide [endoplasmic reticulum] + UDP [endoplasmic reticulum]
   Genes: UGT2A1

85. (No10) (HMR_7648No10)
   1.9399e-07 prot_P54855 [extracellular] + pmet_HMR_7648 [endoplasmic reticulum] -> estradiol-17beta 3-glucuronide [endoplasmic reticulum] + UDP [endoplasmic reticulum]
   Genes: UGT2B15

86. (No11) (HMR_7648No11)
   1.9399e-07 prot_O75795 [extracellular] + pmet_HMR_7648 [endoplasmic reticulum] -> estradiol-17beta 3-glucuronide [endoplasmic reticulum] + UDP [endoplasmic reticulum]
   Genes: UGT2B17

87. (No12) (HMR_7648No12)
   1.9399e-07 prot_O75310 [extracellular] + pmet_HMR_7648 [endoplasmic reticulum] -> estradiol-17beta 3-glucuronide [endoplasmic reticulum] + UDP [endoplasmic reticulum]
   Genes: UGT2B11

88. (No13) (HMR_7648No13)
   1.9399e-07 prot_P35504 [extracellular] + pmet_HMR_7648 [endoplasmic reticulum] -> estradiol-17beta 3-glucuronide [endoplasmic reticulum] + UDP [endoplasmic reticulum]
   Genes: UGT1A5

89. (No14) (HMR_7648No14)
   1.9399e-07 prot_O60656 [extracellular] + pmet_HMR_7648 [endoplasmic reticulum] -> estradiol-17beta 3-glucuronide [endoplasmic reticulum] + UDP [endoplasmic reticulum]
   Genes: UGT1A9

90. (No15) (HMR_7648No15)
   1.9399e-07 prot_P22309 [extracellular] + pmet_HMR_7648 [endoplasmic reticulum] -> estradiol-17beta 3-glucuronide [endoplasmic reticulum] + UDP [endoplasmic reticulum]
   Genes: UGT1A1

91. (No16) (HMR_7648No16)
   1.9399e-07 prot_Q9HAW9 [extracellular] + pmet_HMR_7648 [endoplasmic reticulum] -> estradiol-17beta 3-glucuronide [endoplasmic reticulum] + UDP [endoplasmic reticulum]
   Genes: ENSG00000242366

92. (No17) (HMR_7648No17)
   1.9399e-07 prot_Q9HAW8 [extracellular] + pmet_HMR_7648 [endoplasmic reticulum] -> estradiol-17beta 3-glucuronide [endoplasmic reticulum] + UDP [endoplasmic reticulum]
   Genes: UGT1A10

93. (No18) (HMR_7648No18)
   1.9399e-07 prot_P35503 [extracellular] + pmet_HMR_7648 [endoplasmic reticulum] -> estradiol-17beta 3-glucuronide [endoplasmic reticulum] + UDP [endoplasmic reticulum]
   Genes: UGT1A3

94. (No19) (HMR_7648No19)
   1.9399e-07 prot_Q9HAW7 [extracellular] + pmet_HMR_7648 [endoplasmic reticulum] -> estradiol-17beta 3-glucuronide [endoplasmic reticulum] + UDP [endoplasmic reticulum]
   Genes: UGT1A7

95. (No20) (HMR_7648No20)
   1.9399e-07 prot_P22310 [extracellular] + pmet_HMR_7648 [endoplasmic reticulum] -> estradiol-17beta 3-glucuronide [endoplasmic reticulum] + UDP [endoplasmic reticulum]
   Genes: UGT1A4

96. (No2) (HMR_7968No2)
   4.7893e-05 prot_P37059 [extracellular] + pmet_HMR_7968 [endoplasmic reticulum] -> estradiol-17beta [endoplasmic reticulum] + NAD+ [endoplasmic reticulum]
   Genes: HSD17B2

97. (No3) (HMR_7968No3)
   pmet_HMR_7968 [endoplasmic reticulum] + 4.7893e-05 prot_P14061 [extracellular] -> estradiol-17beta [endoplasmic reticulum] + NAD+ [endoplasmic reticulum]
   Genes: HSD17B1

98. (No4) (HMR_7968No4)
   5.4466e-07 prot_Q92506 [extracellular] + pmet_HMR_7968 [endoplasmic reticulum] -> estradiol-17beta [endoplasmic reticulum] + NAD+ [endoplasmic reticulum]
   Genes: ENSG00000112474

99. (No5) (HMR_7968No5)
   pmet_HMR_7968 [endoplasmic reticulum] + 4.7893e-05 prot_P56937 [extracellular] -> estradiol-17beta [endoplasmic reticulum] + NAD+ [endoplasmic reticulum]
   Genes: HSD17B7

100. (No6) (HMR_7968No6)
   5.4466e-07 prot_Q53GQ0 [extracellular] + pmet_HMR_7968 [endoplasmic reticulum] -> estradiol-17beta [endoplasmic reticulum] + NAD+ [endoplasmic reticulum]
   Genes: HSD17B12

101. (No7) (HMR_7968No7)
   4.7893e-05 prot_Q8NBQ5 [extracellular] + pmet_HMR_7968 [endoplasmic reticulum] -> estradiol-17beta [endoplasmic reticulum] + NAD+ [endoplasmic reticulum]
   Genes: HSD17B11

102. (arm) (arm_HMR_2041)
   estrone [endoplasmic reticulum] + H+ [cytosol] + NADPH [endoplasmic reticulum] -> pmet_HMR_2041 [endoplasmic reticulum]
   Genes: HSD17B6 or HSD17B2 or HSD17B1 or ENSG00000112474 or HSD17B7 or HSD17B12 or HSD17B11 or HSD17B8 or ENSG00000225312 or ENSG00000228357 or ENSG00000228712 or ENSG00000232357

103. (No1) (HMR_2041No1)
   4.7893e-05 prot_O14756 [extracellular] + pmet_HMR_2041 [endoplasmic reticulum] -> estradiol-17beta [endoplasmic reticulum] + NADP+ [endoplasmic reticulum]
   Genes: HSD17B6

104. (No2) (HMR_2041No2)
   4.7893e-05 prot_P37059 [extracellular] + pmet_HMR_2041 [endoplasmic reticulum] -> estradiol-17beta [endoplasmic reticulum] + NADP+ [endoplasmic reticulum]
   Genes: HSD17B2

105. (No3) (HMR_2041No3)
   4.7893e-05 prot_P14061 [extracellular] + pmet_HMR_2041 [endoplasmic reticulum] -> estradiol-17beta [endoplasmic reticulum] + NADP+ [endoplasmic reticulum]
   Genes: HSD17B1

106. (No4) (HMR_2041No4)
   1.5518e-06 prot_Q92506 [extracellular] + pmet_HMR_2041 [endoplasmic reticulum] -> estradiol-17beta [endoplasmic reticulum] + NADP+ [endoplasmic reticulum]
   Genes: ENSG00000112474

107. (No5) (HMR_2041No5)
   4.7893e-05 prot_P56937 [extracellular] + pmet_HMR_2041 [endoplasmic reticulum] -> estradiol-17beta [endoplasmic reticulum] + NADP+ [endoplasmic reticulum]
   Genes: HSD17B7

108. (No6) (HMR_2041No6)
   1.5518e-06 prot_Q53GQ0 [extracellular] + pmet_HMR_2041 [endoplasmic reticulum] -> estradiol-17beta [endoplasmic reticulum] + NADP+ [endoplasmic reticulum]
   Genes: HSD17B12

109. (No7) (HMR_2041No7)
   4.7893e-05 prot_Q8NBQ5 [extracellular] + pmet_HMR_2041 [endoplasmic reticulum] -> estradiol-17beta [endoplasmic reticulum] + NADP+ [endoplasmic reticulum]
   Genes: HSD17B11

110. Testicular 17-Beta-Hydroxysteroid Dehydrogenase (No1) (HSD17B7rNo1)
   estrone [endoplasmic reticulum] + H+ [endoplasmic reticulum] + NADPH [endoplasmic reticulum] + 4.7893e-05 prot_P56937 [extracellular] -> estradiol-17beta [endoplasmic reticulum] + NADP+ [endoplasmic reticulum]
   Genes: HSD17B7

111. Steryl-Sulfatase (reversible) (No1) (RE1099R_REVNo1)
   17alpha-hydroxypregnenolone [endoplasmic reticulum] + H+ [endoplasmic reticulum] + sulfate [endoplasmic reticulum] + 4.2867e-05 prot_P08842 [extracellular] -> H2O [endoplasmic reticulum] + 17alpha-hydroxypregnenolone sulfate [endoplasmic reticulum]
   Genes: STS

112. Steryl-Sulfatase (No1) (RE1099RNo1)
   H2O [endoplasmic reticulum] + 17alpha-hydroxypregnenolone sulfate [endoplasmic reticulum] + 4.2867e-05 prot_P08842 [extracellular] -> 17alpha-hydroxypregnenolone [endoplasmic reticulum] + H+ [endoplasmic reticulum] + sulfate [endoplasmic reticulum]
   Genes: STS

113. (No1) (HMR_7936No1)
   17alpha-hydroxypregnenolone [endoplasmic reticulum] + H+ [endoplasmic reticulum] + NADPH [endoplasmic reticulum] + 0.5 O2 [endoplasmic reticulum] + 2.1701e-06 prot_P05093 [extracellular] -> acetaldehyde [endoplasmic reticulum] + dehydroepiandrosterone [endoplasmic reticulum] + H2O [endoplasmic reticulum] + NADP+ [endoplasmic reticulum]
   Genes: CYP17A1

114. (arm) (arm_HMR_7954)
   dehydroepiandrosterone + NAD+ -> pmet_HMR_7954  (endoplasmic reticulum)
   Genes: HSD3B1 or HSD3B2

115. (No1) (HMR_7954No1)
   5.6805e-08 prot_P14060 [extracellular] + pmet_HMR_7954 [endoplasmic reticulum] -> 4-androstene-3,17-dione [endoplasmic reticulum] + H+ [endoplasmic reticulum] + NADH [endoplasmic reticulum]
   Genes: HSD3B1

116. (arm) (arm_HMR_7940)
   4-androstene-3,17-dione + NADPH + 2 O2 -> pmet_HMR_7940  (endoplasmic reticulum)
   Genes: CYP3A43 or CYP2D6 or CYP3A5 or CYP2C18 or CYP2E1 or CYP2J2 or CYP19A1 or CYP1B1 or CYP2C9 or CYP2C8 or CYP1A1 or CYP1A2 or CYP4B1 or CYP2U1 or CYP3A4 or CYP3A7 or CYP2S1 or CYP4F11 or CYP4Z1 or CYP4F12 or CYP4X1 or CYP4F8 or CYP2B6 or CYP2F1 or CYP2A13 or CYP2A7 or CYP2A6 or ENSG00000272532 or ENSG00000275211 or ENSG00000280905 or CYP3A7-CYP3A51P or ENSG00000282966 or ENSG00000283284

117. (No1) (HMR_7940No1)
   2.1786e-05 prot_Q9HB55 [extracellular] + pmet_HMR_7940 [endoplasmic reticulum] -> estrone [endoplasmic reticulum] + formate [endoplasmic reticulum] + 2 H2O [endoplasmic reticulum] + NADP+ [endoplasmic reticulum]
   Genes: CYP3A43

118. (No2) (HMR_7940No2)
   2.1786e-05 prot_P10635 [extracellular] + pmet_HMR_7940 [endoplasmic reticulum] -> estrone [endoplasmic reticulum] + formate [endoplasmic reticulum] + 2 H2O [endoplasmic reticulum] + NADP+ [endoplasmic reticulum]
   Genes: CYP2D6

119. (No3) (HMR_7940No3)
   2.1786e-05 prot_P20815 [extracellular] + pmet_HMR_7940 [endoplasmic reticulum] -> estrone [endoplasmic reticulum] + formate [endoplasmic reticulum] + 2 H2O [endoplasmic reticulum] + NADP+ [endoplasmic reticulum]
   Genes: CYP3A5

120. (No4) (HMR_7940No4)
   2.1786e-05 prot_P33260 [extracellular] + pmet_HMR_7940 [endoplasmic reticulum] -> estrone [endoplasmic reticulum] + formate [endoplasmic reticulum] + 2 H2O [endoplasmic reticulum] + NADP+ [endoplasmic reticulum]
   Genes: CYP2C18

121. (No5) (HMR_7940No5)
   1.177e-05 prot_P05181 [extracellular] + pmet_HMR_7940 [endoplasmic reticulum] -> estrone [endoplasmic reticulum] + formate [endoplasmic reticulum] + 2 H2O [endoplasmic reticulum] + NADP+ [endoplasmic reticulum]
   Genes: CYP2E1

122. (No6) (HMR_7940No6)
   2.1786e-05 prot_P51589 [extracellular] + pmet_HMR_7940 [endoplasmic reticulum] -> estrone [endoplasmic reticulum] + formate [endoplasmic reticulum] + 2 H2O [endoplasmic reticulum] + NADP+ [endoplasmic reticulum]
   Genes: CYP2J2

123. (No7) (HMR_7940No7)
   5.3163e-06 prot_P11511 [extracellular] + pmet_HMR_7940 [endoplasmic reticulum] -> estrone [endoplasmic reticulum] + formate [endoplasmic reticulum] + 2 H2O [endoplasmic reticulum] + NADP+ [endoplasmic reticulum]
   Genes: CYP19A1

124. (No8) (HMR_7940No8)
   2.1786e-05 prot_Q16678 [extracellular] + pmet_HMR_7940 [endoplasmic reticulum] -> estrone [endoplasmic reticulum] + formate [endoplasmic reticulum] + 2 H2O [endoplasmic reticulum] + NADP+ [endoplasmic reticulum]
   Genes: CYP1B1

125. (No9) (HMR_7940No9)
   1.177e-05 prot_P11712 [extracellular] + pmet_HMR_7940 [endoplasmic reticulum] -> estrone [endoplasmic reticulum] + formate [endoplasmic reticulum] + 2 H2O [endoplasmic reticulum] + NADP+ [endoplasmic reticulum]
   Genes: CYP2C9

126. (No10) (HMR_7940No10)
   2.1786e-05 prot_P10632 [extracellular] + pmet_HMR_7940 [endoplasmic reticulum] -> estrone [endoplasmic reticulum] + formate [endoplasmic reticulum] + 2 H2O [endoplasmic reticulum] + NADP+ [endoplasmic reticulum]
   Genes: CYP2C8

127. (No11) (HMR_7940No11)
   2.1786e-05 prot_P04798 [extracellular] + pmet_HMR_7940 [endoplasmic reticulum] -> estrone [endoplasmic reticulum] + formate [endoplasmic reticulum] + 2 H2O [endoplasmic reticulum] + NADP+ [endoplasmic reticulum]
   Genes: CYP1A1

128. (No12) (HMR_7940No12)
   2.1786e-05 prot_P05177 [extracellular] + pmet_HMR_7940 [endoplasmic reticulum] -> estrone [endoplasmic reticulum] + formate [endoplasmic reticulum] + 2 H2O [endoplasmic reticulum] + NADP+ [endoplasmic reticulum]
   Genes: CYP1A2

129. (No13) (HMR_7940No13)
   2.1786e-05 prot_P13584 [extracellular] + pmet_HMR_7940 [endoplasmic reticulum] -> estrone [endoplasmic reticulum] + formate [endoplasmic reticulum] + 2 H2O [endoplasmic reticulum] + NADP+ [endoplasmic reticulum]
   Genes: CYP4B1

130. (No14) (HMR_7940No14)
   2.1786e-05 prot_Q7Z449 [extracellular] + pmet_HMR_7940 [endoplasmic reticulum] -> estrone [endoplasmic reticulum] + formate [endoplasmic reticulum] + 2 H2O [endoplasmic reticulum] + NADP+ [endoplasmic reticulum]
   Genes: CYP2U1

131. (No15) (HMR_7940No15)
   2.1786e-05 prot_P08684 [extracellular] + pmet_HMR_7940 [endoplasmic reticulum] -> estrone [endoplasmic reticulum] + formate [endoplasmic reticulum] + 2 H2O [endoplasmic reticulum] + NADP+ [endoplasmic reticulum]
   Genes: CYP3A4

132. (No16) (HMR_7940No16)
   2.1786e-05 prot_P24462 [extracellular] + pmet_HMR_7940 [endoplasmic reticulum] -> estrone [endoplasmic reticulum] + formate [endoplasmic reticulum] + 2 H2O [endoplasmic reticulum] + NADP+ [endoplasmic reticulum]
   Genes: CYP3A7

133. (No17) (HMR_7940No17)
   2.1786e-05 prot_Q96SQ9 [extracellular] + pmet_HMR_7940 [endoplasmic reticulum] -> estrone [endoplasmic reticulum] + formate [endoplasmic reticulum] + 2 H2O [endoplasmic reticulum] + NADP+ [endoplasmic reticulum]
   Genes: CYP2S1

134. (No18) (HMR_7940No18)
   0.0006065 prot_Q9HBI6 [extracellular] + pmet_HMR_7940 [endoplasmic reticulum] -> estrone [endoplasmic reticulum] + formate [endoplasmic reticulum] + 2 H2O [endoplasmic reticulum] + NADP+ [endoplasmic reticulum]
   Genes: CYP4F11

135. (No19) (HMR_7940No19)
   2.1786e-05 prot_Q86W10 [extracellular] + pmet_HMR_7940 [endoplasmic reticulum] -> estrone [endoplasmic reticulum] + formate [endoplasmic reticulum] + 2 H2O [endoplasmic reticulum] + NADP+ [endoplasmic reticulum]
   Genes: CYP4Z1

136. (No20) (HMR_7940No20)
   2.1786e-05 prot_Q9HCS2 [extracellular] + pmet_HMR_7940 [endoplasmic reticulum] -> estrone [endoplasmic reticulum] + formate [endoplasmic reticulum] + 2 H2O [endoplasmic reticulum] + NADP+ [endoplasmic reticulum]
   Genes: CYP4F12

137. (No21) (HMR_7940No21)
   2.1786e-05 prot_Q8N118 [extracellular] + pmet_HMR_7940 [endoplasmic reticulum] -> estrone [endoplasmic reticulum] + formate [endoplasmic reticulum] + 2 H2O [endoplasmic reticulum] + NADP+ [endoplasmic reticulum]
   Genes: CYP4X1

138. (No22) (HMR_7940No22)
   2.1786e-05 prot_P98187 [extracellular] + pmet_HMR_7940 [endoplasmic reticulum] -> estrone [endoplasmic reticulum] + formate [endoplasmic reticulum] + 2 H2O [endoplasmic reticulum] + NADP+ [endoplasmic reticulum]
   Genes: CYP4F8

139. (No23) (HMR_7940No23)
   1.177e-05 prot_P20813 [extracellular] + pmet_HMR_7940 [endoplasmic reticulum] -> estrone [endoplasmic reticulum] + formate [endoplasmic reticulum] + 2 H2O [endoplasmic reticulum] + NADP+ [endoplasmic reticulum]
   Genes: CYP2B6

140. (No24) (HMR_7940No24)
   2.1786e-05 prot_P24903 [extracellular] + pmet_HMR_7940 [endoplasmic reticulum] -> estrone [endoplasmic reticulum] + formate [endoplasmic reticulum] + 2 H2O [endoplasmic reticulum] + NADP+ [endoplasmic reticulum]
   Genes: CYP2F1

141. (No25) (HMR_7940No25)
   2.1786e-05 prot_Q16696 [extracellular] + pmet_HMR_7940 [endoplasmic reticulum] -> estrone [endoplasmic reticulum] + formate [endoplasmic reticulum] + 2 H2O [endoplasmic reticulum] + NADP+ [endoplasmic reticulum]
   Genes: CYP2A13

142. (No26) (HMR_7940No26)
   2.1786e-05 prot_P20853 [extracellular] + pmet_HMR_7940 [endoplasmic reticulum] -> estrone [endoplasmic reticulum] + formate [endoplasmic reticulum] + 2 H2O [endoplasmic reticulum] + NADP+ [endoplasmic reticulum]
   Genes: CYP2A7

143. (No27) (HMR_7940No27)
   1.177e-05 prot_P11509 [extracellular] + pmet_HMR_7940 [endoplasmic reticulum] -> estrone [endoplasmic reticulum] + formate [endoplasmic reticulum] + 2 H2O [endoplasmic reticulum] + NADP+ [endoplasmic reticulum]
   Genes: CYP2A6

144. (arm) (arm_HMR_7955)
   4-androstene-3,17-dione + H+ + NADH -> pmet_HMR_7955  (endoplasmic reticulum)
   Genes: HSD17B6 or HSD17B2 or ENSG00000112474 or HSD17B8 or ENSG00000225312 or ENSG00000228357 or ENSG00000228712 or ENSG00000232357

145. (No1) (HMR_7955No1)
   pmet_HMR_7955 [endoplasmic reticulum] + 0.0004067 prot_O14756 [extracellular] -> NAD+ [endoplasmic reticulum] + testosterone [endoplasmic reticulum]
   Genes: HSD17B6

146. (arm) (arm_HMR_7941)
   NADPH + 2 O2 + testosterone -> pmet_HMR_7941  (endoplasmic reticulum)
   Genes: CYP3A43 or CYP2D6 or CYP3A5 or CYP2C18 or CYP2E1 or CYP2J2 or CYP19A1 or CYP1B1 or CYP2C9 or CYP2C8 or CYP1A1 or CYP1A2 or CYP4B1 or CYP2U1 or CYP3A4 or CYP3A7 or CYP2S1 or CYP4F11 or CYP4Z1 or CYP4F12 or CYP4X1 or CYP4F8 or CYP2B6 or CYP2F1 or CYP2A13 or CYP2A7 or CYP2A6 or ENSG00000272532 or ENSG00000275211 or ENSG00000280905 or CYP3A7-CYP3A51P or ENSG00000282966 or ENSG00000283284

147. (No1) (HMR_7941No1)
   2.1786e-05 prot_Q9HB55 [extracellular] + pmet_HMR_7941 [endoplasmic reticulum] -> estradiol-17beta [endoplasmic reticulum] + formate [endoplasmic reticulum] + 2 H2O [endoplasmic reticulum] + NADP+ [endoplasmic reticulum]
   Genes: CYP3A43

148. (No2) (HMR_7941No2)
   2.1786e-05 prot_P10635 [extracellular] + pmet_HMR_7941 [endoplasmic reticulum] -> estradiol-17beta [endoplasmic reticulum] + formate [endoplasmic reticulum] + 2 H2O [endoplasmic reticulum] + NADP+ [endoplasmic reticulum]
   Genes: CYP2D6

149. (No3) (HMR_7941No3)
   2.1786e-05 prot_P20815 [extracellular] + pmet_HMR_7941 [endoplasmic reticulum] -> estradiol-17beta [endoplasmic reticulum] + formate [endoplasmic reticulum] + 2 H2O [endoplasmic reticulum] + NADP+ [endoplasmic reticulum]
   Genes: CYP3A5

150. (No4) (HMR_7941No4)
   2.1786e-05 prot_P33260 [extracellular] + pmet_HMR_7941 [endoplasmic reticulum] -> estradiol-17beta [endoplasmic reticulum] + formate [endoplasmic reticulum] + 2 H2O [endoplasmic reticulum] + NADP+ [endoplasmic reticulum]
   Genes: CYP2C18

151. (No5) (HMR_7941No5)
   1.177e-05 prot_P05181 [extracellular] + pmet_HMR_7941 [endoplasmic reticulum] -> estradiol-17beta [endoplasmic reticulum] + formate [endoplasmic reticulum] + 2 H2O [endoplasmic reticulum] + NADP+ [endoplasmic reticulum]
   Genes: CYP2E1

152. (No6) (HMR_7941No6)
   2.1786e-05 prot_P51589 [extracellular] + pmet_HMR_7941 [endoplasmic reticulum] -> estradiol-17beta [endoplasmic reticulum] + formate [endoplasmic reticulum] + 2 H2O [endoplasmic reticulum] + NADP+ [endoplasmic reticulum]
   Genes: CYP2J2

153. (No7) (HMR_7941No7)
   5.3163e-06 prot_P11511 [extracellular] + pmet_HMR_7941 [endoplasmic reticulum] -> estradiol-17beta [endoplasmic reticulum] + formate [endoplasmic reticulum] + 2 H2O [endoplasmic reticulum] + NADP+ [endoplasmic reticulum]
   Genes: CYP19A1

154. (No8) (HMR_7941No8)
   2.1786e-05 prot_Q16678 [extracellular] + pmet_HMR_7941 [endoplasmic reticulum] -> estradiol-17beta [endoplasmic reticulum] + formate [endoplasmic reticulum] + 2 H2O [endoplasmic reticulum] + NADP+ [endoplasmic reticulum]
   Genes: CYP1B1

155. (No9) (HMR_7941No9)
   1.177e-05 prot_P11712 [extracellular] + pmet_HMR_7941 [endoplasmic reticulum] -> estradiol-17beta [endoplasmic reticulum] + formate [endoplasmic reticulum] + 2 H2O [endoplasmic reticulum] + NADP+ [endoplasmic reticulum]
   Genes: CYP2C9

156. (No10) (HMR_7941No10)
   2.1786e-05 prot_P10632 [extracellular] + pmet_HMR_7941 [endoplasmic reticulum] -> estradiol-17beta [endoplasmic reticulum] + formate [endoplasmic reticulum] + 2 H2O [endoplasmic reticulum] + NADP+ [endoplasmic reticulum]
   Genes: CYP2C8

157. (No11) (HMR_7941No11)
   2.1786e-05 prot_P04798 [extracellular] + pmet_HMR_7941 [endoplasmic reticulum] -> estradiol-17beta [endoplasmic reticulum] + formate [endoplasmic reticulum] + 2 H2O [endoplasmic reticulum] + NADP+ [endoplasmic reticulum]
   Genes: CYP1A1

158. (No12) (HMR_7941No12)
   2.1786e-05 prot_P05177 [extracellular] + pmet_HMR_7941 [endoplasmic reticulum] -> estradiol-17beta [endoplasmic reticulum] + formate [endoplasmic reticulum] + 2 H2O [endoplasmic reticulum] + NADP+ [endoplasmic reticulum]
   Genes: CYP1A2

159. (No13) (HMR_7941No13)
   2.1786e-05 prot_P13584 [extracellular] + pmet_HMR_7941 [endoplasmic reticulum] -> estradiol-17beta [endoplasmic reticulum] + formate [endoplasmic reticulum] + 2 H2O [endoplasmic reticulum] + NADP+ [endoplasmic reticulum]
   Genes: CYP4B1

160. (No14) (HMR_7941No14)
   2.1786e-05 prot_Q7Z449 [extracellular] + pmet_HMR_7941 [endoplasmic reticulum] -> estradiol-17beta [endoplasmic reticulum] + formate [endoplasmic reticulum] + 2 H2O [endoplasmic reticulum] + NADP+ [endoplasmic reticulum]
   Genes: CYP2U1

161. (No15) (HMR_7941No15)
   2.1786e-05 prot_P08684 [extracellular] + pmet_HMR_7941 [endoplasmic reticulum] -> estradiol-17beta [endoplasmic reticulum] + formate [endoplasmic reticulum] + 2 H2O [endoplasmic reticulum] + NADP+ [endoplasmic reticulum]
   Genes: CYP3A4

162. (No16) (HMR_7941No16)
   2.1786e-05 prot_P24462 [extracellular] + pmet_HMR_7941 [endoplasmic reticulum] -> estradiol-17beta [endoplasmic reticulum] + formate [endoplasmic reticulum] + 2 H2O [endoplasmic reticulum] + NADP+ [endoplasmic reticulum]
   Genes: CYP3A7

163. (No17) (HMR_7941No17)
   2.1786e-05 prot_Q96SQ9 [extracellular] + pmet_HMR_7941 [endoplasmic reticulum] -> estradiol-17beta [endoplasmic reticulum] + formate [endoplasmic reticulum] + 2 H2O [endoplasmic reticulum] + NADP+ [endoplasmic reticulum]
   Genes: CYP2S1

164. (No18) (HMR_7941No18)
   0.0006065 prot_Q9HBI6 [extracellular] + pmet_HMR_7941 [endoplasmic reticulum] -> estradiol-17beta [endoplasmic reticulum] + formate [endoplasmic reticulum] + 2 H2O [endoplasmic reticulum] + NADP+ [endoplasmic reticulum]
   Genes: CYP4F11

165. (No19) (HMR_7941No19)
   2.1786e-05 prot_Q86W10 [extracellular] + pmet_HMR_7941 [endoplasmic reticulum] -> estradiol-17beta [endoplasmic reticulum] + formate [endoplasmic reticulum] + 2 H2O [endoplasmic reticulum] + NADP+ [endoplasmic reticulum]
   Genes: CYP4Z1

166. (No20) (HMR_7941No20)
   2.1786e-05 prot_Q9HCS2 [extracellular] + pmet_HMR_7941 [endoplasmic reticulum] -> estradiol-17beta [endoplasmic reticulum] + formate [endoplasmic reticulum] + 2 H2O [endoplasmic reticulum] + NADP+ [endoplasmic reticulum]
   Genes: CYP4F12